LPlantarum (Anna-cell/mimeco): methylglyoxal degradation V
Organism: an organism or community that the file does not name
6 reactions and 12 genes.

- NADP + Lactaldehyde <=> H+ + NADPH + 2-Oxopropanal in the cytosol. lactaldehyde:NADP+ oxidoreductase (EC 1.1.1.283), encoded by WP_003642161.1 or WP_003642162.1 or WP_003642522.1 or WP_003643430.1 or WP_003643521.1 or WP_003646328.1 or WP_003646372.1 or WP_013355859.1 or WP_013355876.1 or WP_022638522.1. KEGG R02260; MetaNetX MNXR101010.
- H2O + NAD + 2-Oxopropanal => 2 H+ + Pyruvate + NADH in the cytosol. Pyruvaldehyde:NAD+ oxidoreductase (EC 1.2.1.22), encoded by WP_003642338.1. KEGG R00203; MetaNetX MNXR106430.
- H+ + NADPH + 2-Oxopropanal => NADP + L-Lactaldehyde in the cytosol. (S)-Lactaldehyde:NADP+ oxidoreductase (EC 1.1.1.283), encoded by WP_003642161.1 or WP_003642162.1 or WP_003642522.1 or WP_003643430.1 or WP_003643521.1 or WP_003646328.1 or WP_003646372.1 or WP_013355859.1 or WP_013355876.1 or WP_022638522.1. KEGG R02260; MetaNetX MNXR101010.
- H2O + NAD + L-Lactaldehyde => 2 H+ + NADH + L-Lactate in the cytosol. (S)-lactaldehyde:NAD+ oxidoreductase (EC 1.2.1.21), encoded by WP_003642338.1. KEGG R01446; MetaNetX MNXR101018.
- 2 Cytochrome c3+ + L-Lactate => 2 H+ + Pyruvate + 2 Cytochrome c2+ in the cytosol. (S)-Lactate:ferricytochrome-c 2-oxidoreductase (EC 1.1.2.3), encoded by WP_003642933.1.
- NADP + D-Lactaldehyde <=> H+ + NADPH + 2-Oxopropanal in the cytosol. lactaldehyde:NADP+ oxidoreductase (EC 1.1.1.283), encoded by WP_003642161.1 or WP_003642162.1 or WP_003642522.1 or WP_003643430.1 or WP_003643521.1 or WP_003646328.1 or WP_003646372.1 or WP_013355859.1 or WP_013355876.1 or WP_022638522.1.